Arginine and proline metabolism in Lactobacillus jensenii IM59
Subsystem of Lactobacillus jensenii IM59 (Tjmoutinho/Lactobacillus), a genome-scale metabolic model of Lactobacillus jensenii IM59. It holds 8 reactions and 6 genes.
The model file names no subsystems; reactions are grouped by the subsystem or pathway that their identifiers have in BiGG, VMH, KEGG or MetaCyc, so a group may be only a fragment of its pathway.

reaction | equation | compartment | EC | gene rule | PMID
rxn02090_c: Creatinine iminohydrolase | H2O + H+ + Creatinine ⇌ NH3 + N-Methylhydantoin | cytosol | 3.5.4.1, 3.5.4.21 | 1434655_._3_._peg_._71 | -
rxn01635_c: 1-Pyrroline-4-hydroxy-2-carboxylate aminohydrolase (decyclizing) | NH3 + 2,5-Dioxopentanoate → H2O + H+ + 1-Pyrroline-4-hydroxy-2-carboxylate | cytosol | 3.5.4.22 | 1434655_._3_._peg_._69 | -
rxn02374_c: L-glutamate 5-semialdehyde dehydratase (spontaneous) | L-Glutamate5-semialdehyde → H2O + H+ + 1-Pyrroline-5-carboxylate | cytosol | - | - | -
rxn00395_c: L-Arginine iminohydrolase | H2O + L-Arginine → NH3 + Citrulline | cytosol | 3.5.3.6 | 1434655_._3_._peg_._895 or 1434655_._3_._peg_._895 | -
rxn01461_c: L-Arginine:4-aminobutanoate amidinotransferase | L-Arginine + GABA ⇌ Ornithine + 4-Guanidinobutanoate | cytosol | 2.1.4.1 | 1434655_._3_._peg_._170 | -
rxn00470_c: L-ornithine carboxy-lyase (putrescine-forming) | Ornithine + H+ → CO2 + Putrescine | cytosol | 4.1.1.17 | 1434655_._3_._peg_._930 | -
rxn01019_c: Carbamoyl-phosphate:L-ornithine carbamoyltransferase | Ornithine + Carbamoylphosphate → Phosphate + H+ + Citrulline | cytosol | 2.1.3.3 | 1434655_._3_._peg_._897 | -
rxn02927_c: N2-succinyl-L-arginine iminohydrolase (decarboxylating) | 2 H2O + 2 H+ + N2-Succinyl-L-arginine → CO2 + 2 NH3 + N2-Succinyl-L-ornithine | cytosol | 2.6.1.69, 3.5.3.23 | 1434655_._3_._peg_._895 | -

Genes: 1434655_._3_._peg_._71, 1434655_._3_._peg_._930, 1434655_._3_._peg_._69, 1434655_._3_._peg_._895, 1434655_._3_._peg_._170, 1434655_._3_._peg_._897